Pantothenate and CoA biosynthesis in Rickettsia prowazekii str. NMRC Madrid E
Subsystem of 1290427.3 (emmamglass/PATHGENN), a genome-scale metabolic model of Rickettsia prowazekii str. NMRC Madrid E. It holds 5 reactions and 2 genes.
The model file names no subsystems; reactions are grouped by the subsystem or pathway that their identifiers have in BiGG, VMH, KEGG or MetaCyc, so a group may be only a fragment of its pathway.
The model names genes by KEGG entries, such as rpr:RP731. These are probably homologs, not this organism's own genes.

1. Dephospho-Coa Kinase (rxn33067_c), EC 2.7.1.24
   Dephospho-CoA + ATP → ADP + CoA + H+  (cytosol)
   Genes: rpr:RP731

2. CoA:apo-[acyl-carrier-protein] pantetheinephosphotransferase (rxn06023_c), EC 2.7.8.-, 2.7.8.7
   apo-ACP + CoA ⇌ Adenosine 3-5-bisphosphate + ACP  (cytosol)
   Genes: rpr:RP577

3. N-[(R)-4'-Phosphopantothenoyl]-L-cysteine carboxy-lyase (rxn02341_c), EC 4.1.1.36
   (R)-4'-Phosphopantothenoyl-L-cysteine + H+ → Phosphopantetheine + CO2  (cytosol)

4. Dephospho-CoA nucleotidohydrolase (rxn02176_c), EC 3.6.1.9
   H2O + Dephospho-CoA ⇌ AMP + 2 H+ + Phosphopantetheine  (cytosol)

5. ATP:pantothenate 4'-phosphotransferase (rxn12510_c), EC 2.7.1.33
   PAN + ATP ⇌ 4-phosphopantothenate + ADP + H+  (cytosol)

Genes: rpr:RP731, rpr:RP577